Lactobacillus reuteri strain HI24 (Tjmoutinho/Lactobacillus): Phenylalanine metabolism
Organism: Limosilactobacillus reuteri
5 reactions and 7 genes.
The model file names no subsystems; reactions are grouped by the subsystem or pathway that their identifiers have in BiGG, VMH, KEGG or MetaCyc, so a group may be only a fragment of its pathway.

1. 2-phenylacetamide amidohydrolase, EC 3.5.1.4
   H2O + H+ + 2-Phenylacetamide ⇌ NH3 + PACT  (cytosol)
   Genes: 1598_._264_._peg_._273

2. acetaldehyde:NAD+ oxidoreductase (CoA-acetylating), EC 1.2.1.10
   NAD + CoA + Acetaldehyde ⇌ NADH + Acetyl-CoA + H+  (cytosol)
   Genes: 1598_._264_._peg_._1961 or 1598_._264_._peg_._599 or 1598_._264_._peg_._633

3. 2-Hydroxy-6-oxonona-2,4-diene-1,9-dioate succinylhydrolase, EC 3.7.1.-, 3.7.1.14
   H2O + 2-Hydroxy-6-oxonona-2,4-diene-1,9-dioate → Succinate + H+ + Oxopent-4-enoate  (cytosol)
   Genes: 1598_._264_._peg_._524

4. 2-hydroxy-6-ketononotrienedioate hydrolase, EC 3.7.1.-, 3.7.1.14
   H2O + 2-Hydroxy-6-ketononatrienedioate → H+ + Fumarate + Oxopent-4-enoate  (cytosol)
   Genes: 1598_._264_._peg_._524

5. (S)-3-hydroxyacyl-CoA:NAD+ oxidoreductase, EC 1.1.1.157, 1.1.1.35
   NAD + 4 H+ + (3S)-3-Hydroxyadipyl-CoA ⇌ NADH + 3-Oxoadipyl-CoA  (cytosol)
   Genes: (1598_._264_._peg_._312 or 1598_._264_._peg_._313) or (1598_._264_._peg_._312 or 1598_._264_._peg_._313)

Genes: 1598_._264_._peg_._273, 1598_._264_._peg_._1961, 1598_._264_._peg_._599, 1598_._264_._peg_._633, 1598_._264_._peg_._524, 1598_._264_._peg_._312, 1598_._264_._peg_._313